Published model iAbaylyiV4: colanic acid building blocks biosynthesis
Organism: Acinetobacter baylyi ADP1
6 reactions and 10 genes.
The model file names no subsystems; reactions are grouped by the subsystem or pathway that their identifiers have in BiGG, VMH, KEGG or MetaCyc, so a group may be only a fragment of its pathway.

reaction | equation | compartment | EC | gene rule | PMID
phosphomannomutase | mannose-1-phosphate <=> mannose-6-phosphate | cytosol | - | ACIAD_RS04165 or ACIAD_RS00485 | -
mannose-6-phosphate isomerase | mannose-6-phosphate <=> fructose-6-phosphate | cytosol | - | ACIAD_RS00400 | -
utp--glucose-1-phosphate uridylyltransferase | glucose-1-phosphate + utp => pyrophosphate + udp-d-glucose | cytosol | - | galU | -
udp-glucose 4-epimerase | udp-d-glucose <=> udp-galactose | cytosol | - | ACIAD_RS08710 or galE or ACIAD_RS00450 | -
udp-glucose 6-dehydrogenase | 2 nad + udp-d-glucose + h2o <=> 2 nadh + udp-d-glucuronate | cytosol | - | ACIAD_RS00465 or tviB or ACIAD_RS00335 | -
phosphoglucomutase | glucose-1-phosphate <=> glucose-6-phosphate | cytosol | - | ACIAD_RS00485 | -

Genes: ACIAD_RS04165, ACIAD_RS00485, ACIAD_RS08710, galE, ACIAD_RS00450, galU, ACIAD_RS00400, ACIAD_RS00465, tviB, ACIAD_RS00335